AGORA2 Escherichia coli O104 H4 str 2011C 3493: Transport, periplasmatic (part 1 of 6)
Organism: Escherichia coli O104 H4 str 2011C 3493
1163 reactions.

reaction | equation | compartment | EC | gene rule | PMID
1,5-Diaminopentane diffusion extracellular to periplasm | 1,5-Diaminopentane [extracellular space] <=> 1,5-Diaminopentane [periplasm] | several | - | - | -
Lysine/Cadaverine antiporter, periplasmatic | 1,5-Diaminopentane [cytosol] + H+ [periplasm] + L-lysine [periplasm] <=> 1,5-Diaminopentane [periplasm] + H+ [cytosol] + L-lysine [cytosol] | several | - | - | -
L-lysine reversible transport via proton symport, periplasmatic | H+ [periplasm] + L-lysine [periplasm] <=> H+ [cytosol] + L-lysine [cytosol] | several | - | - | -
L-lysine transport out via proton antiport (cytoplasm to extracellular), periplasmatic | H+ [periplasm] + L-lysine [cytosol] => H+ [cytosol] + L-lysine [periplasm] | several | - | - | -
L-lysine diffusion extracellular to periplasm | L-lysine [extracellular space] <=> L-lysine [periplasm] | several | - | - | -
1,5-Diaminopentane (cadaverine) export, periplasmatic | 1,5-Diaminopentane [cytosol] => 1,5-Diaminopentane [periplasm] | several | - | - | -
1-hydroxy S-ibuprofen-glucuronide diffusion extracellular to periplasm | 1-hydroxy S-ibuprofen-glucuronide [extracellular space] <=> 1-hydroxy S-ibuprofen-glucuronide [periplasm] | several | - | - | -
Glucuronate transport in via proton symport (in),1-hydroxy S-ibuprofen-glucuronide, periplasmatic | 1-hydroxy S-ibuprofen-glucuronide [periplasm] + H+ [periplasm] => 1-hydroxy S-ibuprofen-glucuronide [cytosol] + H+ [cytosol] | several | - | - | -
beta-glucuronidase reaction product export,1-hydroxy S-ibuprofen, periplasmatic | 1-hydroxy S-ibuprofen [cytosol] => 1-hydroxy S-ibuprofen [periplasm] | several | - | - | -
1-hydroxy S-ibuprofen diffusion extracellular to periplasm | 1-hydroxy S-ibuprofen [extracellular space] <=> 1-hydroxy S-ibuprofen [periplasm] | several | - | - | -
1-OH-midazolam-glucuronide diffusion extracellular to periplasm | 1-OH-midazolam-glucuronide [extracellular space] <=> 1-OH-midazolam-glucuronide [periplasm] | several | - | - | -
Glucuronate transport in via proton symport 1-OH-midazolam-glucuronide, periplasmatic | 1-OH-midazolam-glucuronide [periplasm] + H+ [periplasm] => 1-OH-midazolam-glucuronide [cytosol] + H+ [cytosol] | several | - | - | -
beta-glucuronidase reaction product export 1-OH-midazolam, periplasmatic | 1-OH-midazolam [cytosol] => 1-OH-midazolam [periplasm] | several | - | - | -
1-OH-midazolam diffusion extracellular to periplasm | 1-OH-midazolam [extracellular space] <=> 1-OH-midazolam [periplasm] | several | - | - | -
2-Dehydro-3-deoxy-D-gluconate diffusion extracellular to periplasm | 2-Dehydro-3-deoxy-D-gluconate [extracellular space] <=> 2-Dehydro-3-deoxy-D-gluconate [periplasm] | several | - | - | -
2-dehydro-3-deoxy-D-gluconate transport via proton symport, reversible, periplasmatic | 2-Dehydro-3-deoxy-D-gluconate [periplasm] + H+ [periplasm] <=> 2-Dehydro-3-deoxy-D-gluconate [cytosol] + H+ [cytosol] | several | - | - | -
2-Demethylmenaquinone 8 diffusion extracellular to periplasm | 2-Demethylmenaquinone 8 [extracellular space] <=> 2-Demethylmenaquinone 8 [periplasm] | several | - | - | -
2-Demethylmenaquinone 8 uptake via ABC transporter, periplasmatic | 2-Demethylmenaquinone 8 [periplasm] + ATP [cytosol] + H2O [cytosol] => 2-Demethylmenaquinone 8 [cytosol] + ADP [cytosol] + H+ [cytosol] + phosphate [cytosol] | several | - | - | -
2-hydroxy-atorvastatin-acyl-glucuronide diffusion extracellular to periplasm | 2-hydroxy-atorvastatin-acyl-glucuronide [extracellular space] <=> 2-hydroxy-atorvastatin-acyl-glucuronide [periplasm] | several | - | - | -
Glucuronate transport in via proton symport 2-hydroxy-atorvastatin-acyl-glucuronide, periplasmatic | 2-hydroxy-atorvastatin-acyl-glucuronide [periplasm] + H+ [periplasm] => 2-hydroxy-atorvastatin-acyl-glucuronide [cytosol] + H+ [cytosol] | several | - | - | -
beta-glucuronidase reaction product export 2-hydroxy-atorvastatin-acid / ortho-hydroxy-atorvastatin acid, periplasmatic | 2-hydroxy-atorvastatin-acid / ortho-hydroxy-atorvastatin acid [cytosol] => 2-hydroxy-atorvastatin-acid / ortho-hydroxy-atorvastatin acid [periplasm] | several | - | - | -
2-hydroxy-atorvastatin-acid / ortho-hydroxy-atorvastatin acid diffusion extracellular to periplasm | 2-hydroxy-atorvastatin-acid / ortho-hydroxy-atorvastatin acid [extracellular space] <=> 2-hydroxy-atorvastatin-acid / ortho-hydroxy-atorvastatin acid [periplasm] | several | - | - | -
2-hydroxy-atorvastatin-lactone-glucuronide diffusion extracellular to periplasm | 2-hydroxy-atorvastatin-lactone-glucuronide [extracellular space] <=> 2-hydroxy-atorvastatin-lactone-glucuronide [periplasm] | several | - | - | -
Glucuronate transport in via proton symport 2-hydroxy-atorvastatin-lactone-glucuronide, periplasmatic | 2-hydroxy-atorvastatin-lactone-glucuronide [periplasm] + H+ [periplasm] => 2-hydroxy-atorvastatin-lactone-glucuronide [cytosol] + H+ [cytosol] | several | - | - | -
beta-glucuronidase reaction product export 2-hydroxy-atorvastatin-lactone / ortho-hydroxy-atorvastatin lactone, periplasmatic | 2-hydroxy-atorvastatin-lactone / ortho-hydroxy-atorvastatin lactone [cytosol] => 2-hydroxy-atorvastatin-lactone / ortho-hydroxy-atorvastatin lactone [periplasm] | several | - | - | -
2-hydroxy-atorvastatin-lactone / ortho-hydroxy-atorvastatin lactone diffusion extracellular to periplasm | 2-hydroxy-atorvastatin-lactone / ortho-hydroxy-atorvastatin lactone [extracellular space] <=> 2-hydroxy-atorvastatin-lactone / ortho-hydroxy-atorvastatin lactone [periplasm] | several | - | - | -
2-hydroxy S-ibuprofen-glucuronide diffusion extracellular to periplasm | 2-hydroxy S-ibuprofen-glucuronide [extracellular space] <=> 2-hydroxy S-ibuprofen-glucuronide [periplasm] | several | - | - | -
Glucuronate transport in via proton symport (in),2-hydroxy S-ibuprofen-glucuronide, periplasmatic | 2-hydroxy S-ibuprofen-glucuronide [periplasm] + H+ [periplasm] => 2-hydroxy S-ibuprofen-glucuronide [cytosol] + H+ [cytosol] | several | - | - | -
beta-glucuronidase reaction product export,2-hydroxy-S-ibuprofen, periplasmatic | 2-hydroxy-S-ibuprofen [cytosol] => 2-hydroxy-S-ibuprofen [periplasm] | several | - | - | -
2-hydroxy-S-ibuprofen diffusion extracellular to periplasm | 2-hydroxy-S-ibuprofen [extracellular space] <=> 2-hydroxy-S-ibuprofen [periplasm] | several | - | - | -
2-Oxobutanoate diffusion extracellular to periplasm | 2-Oxobutanoate [extracellular space] <=> 2-Oxobutanoate [periplasm] | several | - | - | -
2-Oxobutanoate transport via proton symport, reversible, periplasmatic | 2-Oxobutanoate [periplasm] + H+ [periplasm] <=> 2-Oxobutanoate [cytosol] + H+ [cytosol] | several | - | - | -
2-Hydroxy Carbamazepine Glucuronide diffusion extracellular to periplasm | 2-Hydroxy Carbamazepine Glucuronide [extracellular space] <=> 2-Hydroxy Carbamazepine Glucuronide [periplasm] | several | - | - | -
Glucuronate transport in via proton symport 2-Hydroxy Carbamazepine Glucuronide, periplasmatic | 2-Hydroxy Carbamazepine Glucuronide [periplasm] + H+ [periplasm] => 2-Hydroxy Carbamazepine Glucuronide [cytosol] + H+ [cytosol] | several | - | - | -
beta-glucuronidase reaction product export 2-Hydroxycarbamazepine, periplasmatic | 2-Hydroxycarbamazepine [cytosol] => 2-Hydroxycarbamazepine [periplasm] | several | - | - | -
2-Hydroxycarbamazepine diffusion extracellular to periplasm | 2-Hydroxycarbamazepine [extracellular space] <=> 2-Hydroxycarbamazepine [periplasm] | several | - | - | -
2-Hydroxymetronidazole Glucuronide diffusion extracellular to periplasm | 2-Hydroxymetronidazole Glucuronide [extracellular space] <=> 2-Hydroxymetronidazole Glucuronide [periplasm] | several | - | - | -
Glucuronate transport in via proton symport 2-Hydroxymetronidazole Glucuronide, periplasmatic | 2-Hydroxymetronidazole Glucuronide [periplasm] + H+ [periplasm] => 2-Hydroxymetronidazole Glucuronide [cytosol] + H+ [cytosol] | several | - | - | -
beta-glucuronidase reaction product export 2-Hydroxymetronidazole, periplasmatic | 2-Hydroxymetronidazole [cytosol] => 2-Hydroxymetronidazole [periplasm] | several | - | - | -
2-Hydroxymetronidazole diffusion extracellular to periplasm | 2-Hydroxymetronidazole [extracellular space] <=> 2-Hydroxymetronidazole [periplasm] | several | - | - | -
L-dopa diffusion extracellular to periplasm | L-dopa [extracellular space] <=> L-dopa [periplasm] | several | - | - | -
L-Dopa/Dopamine antiport, periplasmatic | L-dopa [periplasm] + Dopamine [cytosol] <=> L-dopa [cytosol] + Dopamine [periplasm] | several | - | - | -
Dopamine diffusion extracellular to periplasm | Dopamine [extracellular space] <=> Dopamine [periplasm] | several | - | - | -
3-hydroxy S-ibuprofen-glucuronide diffusion extracellular to periplasm | 3-hydroxy S-ibuprofen-glucuronide [extracellular space] <=> 3-hydroxy S-ibuprofen-glucuronide [periplasm] | several | - | - | -
Glucuronate transport in via proton symport (in),3-hydroxy S-ibuprofen-glucuronide, periplasmatic | 3-hydroxy S-ibuprofen-glucuronide [periplasm] + H+ [periplasm] => 3-hydroxy S-ibuprofen-glucuronide [cytosol] + H+ [cytosol] | several | - | - | -
beta-glucuronidase reaction product export,3-hydroxy S-ibuprofen, periplasmatic | 3-hydroxy S-ibuprofen [cytosol] => 3-hydroxy S-ibuprofen [periplasm] | several | - | - | -
3-hydroxy S-ibuprofen diffusion extracellular to periplasm | 3-hydroxy S-ibuprofen [extracellular space] <=> 3-hydroxy S-ibuprofen [periplasm] | several | - | - | -
beta-glucuronidase reaction product export 3-methoxy-acetaminophen, periplasmatic | 3-methoxy-acetaminophen [cytosol] => 3-methoxy-acetaminophen [periplasm] | several | - | - | -
3-methoxy-acetaminophen diffusion extracellular to periplasm | 3-methoxy-acetaminophen [extracellular space] <=> 3-methoxy-acetaminophen [periplasm] | several | - | - | -
3-Hydroxy Carbamazepine Glucuronide diffusion extracellular to periplasm | 3-Hydroxy Carbamazepine Glucuronide [extracellular space] <=> 3-Hydroxy Carbamazepine Glucuronide [periplasm] | several | - | - | -
Glucuronate transport in via proton symport 3-Hydroxy Carbamazepine Glucuronide, periplasmatic | 3-Hydroxy Carbamazepine Glucuronide [periplasm] + H+ [periplasm] => 3-Hydroxy Carbamazepine Glucuronide [cytosol] + H+ [cytosol] | several | - | - | -
beta-glucuronidase reaction product export 3-Hydroxycarbamazepine, periplasmatic | 3-Hydroxycarbamazepine [cytosol] => 3-Hydroxycarbamazepine [periplasm] | several | - | - | -
3-Hydroxycarbamazepine diffusion extracellular to periplasm | 3-Hydroxycarbamazepine [extracellular space] <=> 3-Hydroxycarbamazepine [periplasm] | several | - | - | -
3-Hydroxydesloratadine Glucuronide diffusion extracellular to periplasm | 3-Hydroxydesloratadine Glucuronide [extracellular space] <=> 3-Hydroxydesloratadine Glucuronide [periplasm] | several | - | - | -
Glucuronate transport in via proton symport 3-Hydroxydesloratadine Glucuronide, periplasmatic | 3-Hydroxydesloratadine Glucuronide [periplasm] + H+ [periplasm] => 3-Hydroxydesloratadine Glucuronide [cytosol] + H+ [cytosol] | several | - | - | -
beta-glucuronidase reaction product export 3-Hydroxydesloratadine, periplasmatic | 3-Hydroxydesloratadine [cytosol] => 3-Hydroxydesloratadine [periplasm] | several | - | - | -
3-Hydroxydesloratadine diffusion extracellular to periplasm | 3-Hydroxydesloratadine [extracellular space] <=> 3-Hydroxydesloratadine [periplasm] | several | - | - | -
3-Hydroxy N-Desethylamiodarone Glucuronide (3-Hydroxy_MDEA_Glc) (M15) diffusion extracellular to periplasm | 3-Hydroxy N-Desethylamiodarone Glucuronide (3-Hydroxy_MDEA_Glc) (M15) [extracellular space] <=> 3-Hydroxy N-Desethylamiodarone Glucuronide (3-Hydroxy_MDEA_Glc) (M15) [periplasm] | several | - | - | -
Glucuronate transport in via proton symport 3-Hydroxy N-Desethylamiodarone Glucuronide (3-Hydroxy_MDEA_Glc) (M15), periplasmatic | 3-Hydroxy N-Desethylamiodarone Glucuronide (3-Hydroxy_MDEA_Glc) (M15) [periplasm] + H+ [periplasm] => 3-Hydroxy N-Desethylamiodarone Glucuronide (3-Hydroxy_MDEA_Glc) (M15) [cytosol] + H+ [cytosol] | several | - | - | -
beta-glucuronidase reaction product export 3-Hydroxy N-Desethylamiodarone (3-Hydroxy_MDEA) (M8), periplasmatic | 3-Hydroxy N-Desethylamiodarone (3-Hydroxy_MDEA) (M8) [cytosol] => 3-Hydroxy N-Desethylamiodarone (3-Hydroxy_MDEA) (M8) [periplasm] | several | - | - | -
3-Hydroxy N-Desethylamiodarone (3-Hydroxy_MDEA) (M8) diffusion extracellular to periplasm | 3-Hydroxy N-Desethylamiodarone (3-Hydroxy_MDEA) (M8) [extracellular space] <=> 3-Hydroxy N-Desethylamiodarone (3-Hydroxy_MDEA) (M8) [periplasm] | several | - | - | -
3-Hydroxymorphinan O-Glucuronide diffusion extracellular to periplasm | 3-Hydroxymorphinan O-Glucuronide [extracellular space] <=> 3-Hydroxymorphinan O-Glucuronide [periplasm] | several | - | - | -
Glucuronate transport in via proton symport 3-Hydroxymorphinan O-Glucuronide, periplasmatic | 3-Hydroxymorphinan O-Glucuronide [periplasm] + H+ [periplasm] => 3-Hydroxymorphinan O-Glucuronide [cytosol] + H+ [cytosol] | several | - | - | -
beta-glucuronidase reaction product export 3-Hydroxymorphinan, periplasmatic | 3-Hydroxymorphinan [cytosol] => 3-Hydroxymorphinan [periplasm] | several | - | - | -
3-Hydroxymorphinan diffusion extracellular to periplasm | 3-Hydroxymorphinan [extracellular space] <=> 3-Hydroxymorphinan [periplasm] | several | - | - | -
4-Aminobutanoate diffusion extracellular to periplasm | 4-Aminobutanoate [extracellular space] <=> 4-Aminobutanoate [periplasm] | several | - | - | -
4-aminobutyrate reversible transport in via proton symport, irreversible, periplasmatic | 4-Aminobutanoate [periplasm] + H+ [periplasm] => 4-Aminobutanoate [cytosol] + H+ [cytosol] | several | - | - | -
4-aminobutyrate/glutamate antiport, periplasmatic | 4-Aminobutanoate [cytosol] + L-glutamate [periplasm] <=> 4-Aminobutanoate [periplasm] + L-glutamate [cytosol] | several | - | - | -
4-Aminobenzoate diffusion extracellular to periplasm | 4-Aminobenzoate [extracellular space] <=> 4-Aminobenzoate [periplasm] | several | - | - | -
4-aminobenzoic acid transport via proton symport, periplasmatic | 4-Aminobenzoate [periplasm] + H+ [periplasm] => 4-Aminobenzoate [cytosol] + H+ [cytosol] | several | - | - | -
4-Dehydroxytempol 1-O-Glucuronide diffusion extracellular to periplasm | 4-Dehydroxytempol 1-O-Glucuronide [extracellular space] <=> 4-Dehydroxytempol 1-O-Glucuronide [periplasm] | several | - | - | -
Glucuronate transport in via proton symport 4-Dehydroxytempol 1-O-Glucuronide, periplasmatic | 4-Dehydroxytempol 1-O-Glucuronide [periplasm] + H+ [periplasm] => 4-Dehydroxytempol 1-O-Glucuronide [cytosol] + H+ [cytosol] | several | - | - | -
beta-glucuronidase reaction product export 4-Dehydroxytempol, periplasmatic | 4-Dehydroxytempol [cytosol] => 4-Dehydroxytempol [periplasm] | several | - | - | -
4-Dehydroxytempol diffusion extracellular to periplasm | 4-Dehydroxytempol [extracellular space] <=> 4-Dehydroxytempol [periplasm] | several | - | - | -
4-OH-midazolam-glucuronide diffusion extracellular to periplasm | 4-OH-midazolam-glucuronide [extracellular space] <=> 4-OH-midazolam-glucuronide [periplasm] | several | - | - | -
Glucuronate transport in via proton symport 4-OH-midazolam-glucuronide, periplasmatic | 4-OH-midazolam-glucuronide [periplasm] + H+ [periplasm] => 4-OH-midazolam-glucuronide [cytosol] + H+ [cytosol] | several | - | - | -
(4-hydroxyphenyl)acetaldehyde diffusion extracellular to periplasm | (4-hydroxyphenyl)acetaldehyde [extracellular space] <=> (4-hydroxyphenyl)acetaldehyde [periplasm] | several | - | - | -
(4-hydroxyphenyl)acetaldehyde transport in via proton symport reversible, periplasmatic | (4-hydroxyphenyl)acetaldehyde [periplasm] + H+ [periplasm] <=> (4-hydroxyphenyl)acetaldehyde [cytosol] + H+ [cytosol] | several | - | - | -
beta-glucuronidase reaction product export 4-OH-midazolam, periplasmatic | 4-OH-midazolam [cytosol] => 4-OH-midazolam [periplasm] | several | - | - | -
4-OH-midazolam diffusion extracellular to periplasm | 4-OH-midazolam [extracellular space] <=> 4-OH-midazolam [periplasm] | several | - | - | -
4-Hydroxydiclofenac Glucuronide diffusion extracellular to periplasm | 4-Hydroxydiclofenac Glucuronide [extracellular space] <=> 4-Hydroxydiclofenac Glucuronide [periplasm] | several | - | - | -
Glucuronate transport in via proton symport 4-Hydroxydiclofenac Glucuronide, periplasmatic | 4-Hydroxydiclofenac Glucuronide [periplasm] + H+ [periplasm] => 4-Hydroxydiclofenac Glucuronide [cytosol] + H+ [cytosol] | several | - | - | -
beta-glucuronidase reaction product export 4-Hydroxydiclofenac, periplasmatic | 4-Hydroxydiclofenac [cytosol] => 4-Hydroxydiclofenac [periplasm] | several | - | - | -
4-Hydroxydiclofenac diffusion extracellular to periplasm | 4-Hydroxydiclofenac [extracellular space] <=> 4-Hydroxydiclofenac [periplasm] | several | - | - | -
4-Hydroxybenzyl Ketoprofen Glucuronide diffusion extracellular to periplasm | 4-Hydroxybenzyl Ketoprofen Glucuronide [extracellular space] <=> 4-Hydroxybenzyl Ketoprofen Glucuronide [periplasm] | several | - | - | -
Glucuronate transport in via proton symport 4-Hydroxybenzyl Ketoprofen Glucuronide, periplasmatic | 4-Hydroxybenzyl Ketoprofen Glucuronide [periplasm] + H+ [periplasm] => 4-Hydroxybenzyl Ketoprofen Glucuronide [cytosol] + H+ [cytosol] | several | - | - | -
beta-glucuronidase reaction product export 4-Hydroxybenzyl Ketoprofen, periplasmatic | 4-Hydroxybenzyl Ketoprofen [cytosol] => 4-Hydroxybenzyl Ketoprofen [periplasm] | several | - | - | -
4-Hydroxybenzyl Ketoprofen diffusion extracellular to periplasm | 4-Hydroxybenzyl Ketoprofen [extracellular space] <=> 4-Hydroxybenzyl Ketoprofen [periplasm] | several | - | - | -
4-Hydroxy Levamisole Glucuronide diffusion extracellular to periplasm | 4-Hydroxy Levamisole Glucuronide [extracellular space] <=> 4-Hydroxy Levamisole Glucuronide [periplasm] | several | - | - | -
Glucuronate transport in via proton symport 4-Hydroxy Levamisole Glucuronide, periplasmatic | 4-Hydroxy Levamisole Glucuronide [periplasm] + H+ [periplasm] => 4-Hydroxy Levamisole Glucuronide [cytosol] + H+ [cytosol] | several | - | - | -
beta-glucuronidase reaction product export 4-Hydroxy Levamisole (M1), periplasmatic | 4-Hydroxy Levamisole (M1) [cytosol] => 4-Hydroxy Levamisole (M1) [periplasm] | several | - | - | -
4-Hydroxy Levamisole (M1) diffusion extracellular to periplasm | 4-Hydroxy Levamisole (M1) [extracellular space] <=> 4-Hydroxy Levamisole (M1) [periplasm] | several | - | - | -
4-Hydroxymethamphetamine Glucuronide diffusion extracellular to periplasm | 4-Hydroxymethamphetamine Glucuronide [extracellular space] <=> 4-Hydroxymethamphetamine Glucuronide [periplasm] | several | - | - | -
Glucuronate transport in via proton symport 4-Hydroxymethamphetamine Glucuronide, periplasmatic | 4-Hydroxymethamphetamine Glucuronide [periplasm] + H+ [periplasm] => 4-Hydroxymethamphetamine Glucuronide [cytosol] + H+ [cytosol] | several | - | - | -
beta-glucuronidase reaction product export 4-Hydroxymethamphetamine, periplasmatic | 4-Hydroxymethamphetamine [cytosol] => 4-Hydroxymethamphetamine [periplasm] | several | - | - | -
4-Hydroxymethamphetamine diffusion extracellular to periplasm | 4-Hydroxymethamphetamine [extracellular space] <=> 4-Hydroxymethamphetamine [periplasm] | several | - | - | -
4-Hydroxypropranolol Glucuronide diffusion extracellular to periplasm | 4-Hydroxypropranolol Glucuronide [extracellular space] <=> 4-Hydroxypropranolol Glucuronide [periplasm] | several | - | - | -
Glucuronate transport in via proton symport 4-Hydroxypropranolol Glucuronide, periplasmatic | 4-Hydroxypropranolol Glucuronide [periplasm] + H+ [periplasm] => 4-Hydroxypropranolol Glucuronide [cytosol] + H+ [cytosol] | several | - | - | -
beta-glucuronidase reaction product export 4-Hydroxypropanolol, periplasmatic | 4-Hydroxypropanolol [cytosol] => 4-Hydroxypropanolol [periplasm] | several | - | - | -
4-Hydroxypropanolol diffusion extracellular to periplasm | 4-Hydroxypropanolol [extracellular space] <=> 4-Hydroxypropanolol [periplasm] | several | - | - | -
4-Hydroxy Triazolam Glucuronide diffusion extracellular to periplasm | 4-Hydroxy Triazolam Glucuronide [extracellular space] <=> 4-Hydroxy Triazolam Glucuronide [periplasm] | several | - | - | -
Glucuronate transport in via proton symport 4-Hydroxy Triazolam Glucuronide, periplasmatic | 4-Hydroxy Triazolam Glucuronide [periplasm] + H+ [periplasm] => 4-Hydroxy Triazolam Glucuronide [cytosol] + H+ [cytosol] | several | - | - | -
beta-glucuronidase reaction product export 4-Hydroxytriazolam, periplasmatic | 4-Hydroxytriazolam [cytosol] => 4-Hydroxytriazolam [periplasm] | several | - | - | -
4-Hydroxytriazolam diffusion extracellular to periplasm | 4-Hydroxytriazolam [extracellular space] <=> 4-Hydroxytriazolam [periplasm] | several | - | - | -
4-Hydroxyvoriconazole Glucuronide diffusion extracellular to periplasm | 4-Hydroxyvoriconazole Glucuronide [extracellular space] <=> 4-Hydroxyvoriconazole Glucuronide [periplasm] | several | - | - | -
Glucuronate transport in via proton symport 4-Hydroxyvoriconazole Glucuronide, periplasmatic | 4-Hydroxyvoriconazole Glucuronide [periplasm] + H+ [periplasm] => 4-Hydroxyvoriconazole Glucuronide [cytosol] + H+ [cytosol] | several | - | - | -
beta-glucuronidase reaction product export 4-Hydroxyvoriconazole, periplasmatic | 4-Hydroxyvoriconazole [cytosol] => 4-Hydroxyvoriconazole [periplasm] | several | - | - | -
4-Hydroxyvoriconazole diffusion extracellular to periplasm | 4-Hydroxyvoriconazole [extracellular space] <=> 4-Hydroxyvoriconazole [periplasm] | several | - | - | -
5-aminosalicylic acid (Mesalamine) diffusion extracellular to periplasm | 5-Aminosalicylic Acid (Mesalamine) [extracellular space] <=> 5-Aminosalicylic Acid (Mesalamine) [periplasm] | several | - | - | -
5-aminosalicylic acid permease, periplasmatic | 5-Aminosalicylic Acid (Mesalamine) [periplasm] <=> 5-Aminosalicylic Acid (Mesalamine) [cytosol] | several | - | - | -
5-Fluorouracil diffusion extracellular to periplasm | 5-Fluorouracil [extracellular space] <=> 5-Fluorouracil [periplasm] | several | - | - | -
5-Fluorouracil transport via Faciliated Diffusion, periplasmatic | 5-Fluorouracil [periplasm] <=> 5-Fluorouracil [cytosol] | several | - | - | -
5-Methylthioadenosine diffusion extracellular to periplasm | 5-Methylthioadenosine [extracellular space] <=> 5-Methylthioadenosine [periplasm] | several | - | - | -
Transport of 5-S-Methyl-5-Thioadenosine, periplasmatic | 5-Methylthioadenosine [periplasm] <=> 5-Methylthioadenosine [cytosol] | several | - | - | -
5-Methyltetrahydrofolate diffusion extracellular to periplasm | 5-Methyltetrahydrofolate [extracellular space] <=> 5-Methyltetrahydrofolate [periplasm] | several | - | - | -
5-hydroxy-fluvastatin-glucuronide diffusion extracellular to periplasm | 5-hydroxy-fluvastatin-glucuronide [extracellular space] <=> 5-hydroxy-fluvastatin-glucuronide [periplasm] | several | - | - | -
Glucuronate transport in via proton symport 5-hydroxy-fluvastatin-glucuronide, periplasmatic | 5-hydroxy-fluvastatin-glucuronide [periplasm] + H+ [periplasm] => 5-hydroxy-fluvastatin-glucuronide [cytosol] + H+ [cytosol] | several | - | - | -
beta-glucuronidase reaction product export 5-hydroxy-fluvastatin, periplasmatic | 5-hydroxy-fluvastatin [cytosol] => 5-hydroxy-fluvastatin [periplasm] | several | - | - | -
5-hydroxy-fluvastatin diffusion extracellular to periplasm | 5-hydroxy-fluvastatin [extracellular space] <=> 5-hydroxy-fluvastatin [periplasm] | several | - | - | -
5-Hydroxy-Sulfapyridine-O-Glucuronide diffusion extracellular to periplasm | 5-Hydroxy-Sulfapyridine-O-Glucuronide [extracellular space] <=> 5-Hydroxy-Sulfapyridine-O-Glucuronide [periplasm] | several | - | - | -
Glucuronate transport in via proton symport 5-Hydroxy-Sulfapyridine-O-Glucuronide, periplasmatic | 5-Hydroxy-Sulfapyridine-O-Glucuronide [periplasm] + H+ [periplasm] => 5-Hydroxy-Sulfapyridine-O-Glucuronide [cytosol] + H+ [cytosol] | several | - | - | -
beta-glucuronidase reaction product export 5-Hydroxy-Sulfapyridine, periplasmatic | 5-Hydroxy-Sulfapyridine [cytosol] => 5-Hydroxy-Sulfapyridine [periplasm] | several | - | - | -
5-Hydroxy-Sulfapyridine diffusion extracellular to periplasm | 5-Hydroxy-Sulfapyridine [extracellular space] <=> 5-Hydroxy-Sulfapyridine [periplasm] | several | - | - | -
6-beta-OH-gliclazide-glucuronide diffusion extracellular to periplasm | 6-beta-OH-gliclazide-glucuronide [extracellular space] <=> 6-beta-OH-gliclazide-glucuronide [periplasm] | several | - | - | -
Glucuronate transport in via proton symport 6-beta-OH-gliclazide-glucuronide, periplasmatic | 6-beta-OH-gliclazide-glucuronide [periplasm] + H+ [periplasm] => 6-beta-OH-gliclazide-glucuronide [cytosol] + H+ [cytosol] | several | - | - | -
beta-glucuronidase reaction product export 6-beta-OH-gliclazide, periplasmatic | 6-beta-OH-gliclazide [cytosol] => 6-beta-OH-gliclazide [periplasm] | several | - | - | -
6-beta-OH-gliclazide diffusion extracellular to periplasm | 6-beta-OH-gliclazide [extracellular space] <=> 6-beta-OH-gliclazide [periplasm] | several | - | - | -
6-hydroxy-fluvastatin-glucuronide diffusion extracellular to periplasm | 6-hydroxy-fluvastatin-glucuronide [extracellular space] <=> 6-hydroxy-fluvastatin-glucuronide [periplasm] | several | - | - | -
Glucuronate transport in via proton symport 6-hydroxy-fluvastatin-glucuronide, periplasmatic | 6-hydroxy-fluvastatin-glucuronide [periplasm] + H+ [periplasm] => 6-hydroxy-fluvastatin-glucuronide [cytosol] + H+ [cytosol] | several | - | - | -
beta-glucuronidase reaction product export 6-hydroxy-fluvastatin, periplasmatic | 6-hydroxy-fluvastatin [cytosol] => 6-hydroxy-fluvastatin [periplasm] | several | - | - | -
6-hydroxy-fluvastatin diffusion extracellular to periplasm | 6-hydroxy-fluvastatin [extracellular space] <=> 6-hydroxy-fluvastatin [periplasm] | several | - | - | -
7-Aminoclonazepam diffusion extracellular to periplasm | 7-Aminoclonazepam [extracellular space] <=> 7-Aminoclonazepam [periplasm] | several | - | - | -
7-beta-OH-gliclazide-glucuronide diffusion extracellular to periplasm | 7-beta-OH-gliclazide-glucuronide [extracellular space] <=> 7-beta-OH-gliclazide-glucuronide [periplasm] | several | - | - | -
Glucuronate transport in via proton symport (in),7-beta-OH-gliclazide-glucuronide, periplasmatic | 7-beta-OH-gliclazide-glucuronide [periplasm] + H+ [periplasm] => 7-beta-OH-gliclazide-glucuronide [cytosol] + H+ [cytosol] | several | - | - | -
beta-glucuronidase reaction product export,7-beta-OH-gliclazide, periplasmatic | 7-beta-OH-gliclazide [cytosol] => 7-beta-OH-gliclazide [periplasm] | several | - | - | -
7-beta-OH-gliclazide diffusion extracellular to periplasm | 7-beta-OH-gliclazide [extracellular space] <=> 7-beta-OH-gliclazide [periplasm] | several | - | - | -
7-Dehydrochenodeoxycholate diffusion extracellular to periplasm | 7-Dehydrochenodeoxycholate [extracellular space] <=> 7-Dehydrochenodeoxycholate [periplasm] | several | - | - | -
3alpha,12alpha-Dihydroxy-7-oxo-5beta-cholanate diffusion extracellular to periplasm | 3alpha,12alpha-Dihydroxy-7-oxo-5beta-cholanate [extracellular space] <=> 3alpha,12alpha-Dihydroxy-7-oxo-5beta-cholanate [periplasm] | several | - | - | -
Bile acid transport, 7-Dehydrocholate, periplasmatic | 3alpha,12alpha-Dihydroxy-7-oxo-5beta-cholanate [periplasm] + H+ [periplasm] <=> 3alpha,12alpha-Dihydroxy-7-oxo-5beta-cholanate [cytosol] + H+ [cytosol] | several | - | - | -
7-hydroxy-Efavirenz Glucuronide diffusion extracellular to periplasm | 7-hydroxy-Efavirenz Glucuronide [extracellular space] <=> 7-hydroxy-Efavirenz Glucuronide [periplasm] | several | - | - | -
Glucuronate transport in via proton symport 7-hydroxy-Efavirenz Glucuronide, periplasmatic | 7-hydroxy-Efavirenz Glucuronide [periplasm] + H+ [periplasm] => 7-hydroxy-Efavirenz Glucuronide [cytosol] + H+ [cytosol] | several | - | - | -
beta-glucuronidase reaction product export 7-hydroxy-Efavirenz, periplasmatic | 7-hydroxy-Efavirenz [cytosol] => 7-hydroxy-Efavirenz [periplasm] | several | - | - | -
7-hydroxy-Efavirenz diffusion extracellular to periplasm | 7-hydroxy-Efavirenz [extracellular space] <=> 7-hydroxy-Efavirenz [periplasm] | several | - | - | -
8,14-Dihydroxyefavirenz Glucuronide diffusion extracellular to periplasm | 8,14-Dihydroxyefavirenz Glucuronide [extracellular space] <=> 8,14-Dihydroxyefavirenz Glucuronide [periplasm] | several | - | - | -
Glucuronate transport in via proton symport 8 14-Dihydroxyefavirenz Glucuronide, periplasmatic | 8,14-Dihydroxyefavirenz Glucuronide [periplasm] + H+ [periplasm] => 8,14-Dihydroxyefavirenz Glucuronide [cytosol] + H+ [cytosol] | several | - | - | -
beta-glucuronidase reaction product export 8 14-Dihydroxyefavirenz, periplasmatic | 8,14-Dihydroxyefavirenz [cytosol] => 8,14-Dihydroxyefavirenz [periplasm] | several | - | - | -
8,14-Dihydroxyefavirenz diffusion extracellular to periplasm | 8,14-Dihydroxyefavirenz [extracellular space] <=> 8,14-Dihydroxyefavirenz [periplasm] | several | - | - | -
8-hydroxy-Efavirenz Glucuronide diffusion extracellular to periplasm | 8-hydroxy-Efavirenz Glucuronide [extracellular space] <=> 8-hydroxy-Efavirenz Glucuronide [periplasm] | several | - | - | -
Glucuronate transport in via proton symport 8-hydroxy-Efavirenz Glucuronide, periplasmatic | 8-hydroxy-Efavirenz Glucuronide [periplasm] + H+ [periplasm] => 8-hydroxy-Efavirenz Glucuronide [cytosol] + H+ [cytosol] | several | - | - | -
beta-glucuronidase reaction product export 8-hydroxy-Efavirenz, periplasmatic | 8-hydroxy-Efavirenz [cytosol] => 8-hydroxy-Efavirenz [periplasm] | several | - | - | -
8-hydroxy-Efavirenz diffusion extracellular to periplasm | 8-hydroxy-Efavirenz [extracellular space] <=> 8-hydroxy-Efavirenz [periplasm] | several | - | - | -
N-Acetyl-5-Aminosalicylic Acid permease, periplasmatic | N-Acetyl-5-Aminosalicylic Acid [cytosol] <=> N-Acetyl-5-Aminosalicylic Acid [periplasm] | several | - | - | -
N-Acetyl-5-Aminosalicylic Acid diffusion extracellular to periplasm | N-Acetyl-5-Aminosalicylic Acid [extracellular space] <=> N-Acetyl-5-Aminosalicylic Acid [periplasm] | several | - | - | -
acetaldehyde diffusion extracellular to periplasm | Acetaldehyde [extracellular space] <=> Acetaldehyde [periplasm] | several | - | - | -
Acetaldehyde Reversible Transport, periplasmatic | Acetaldehyde [periplasm] <=> Acetaldehyde [cytosol] | several | - | - | -
N-acetyl-D-glucosamine diffusion extracellular to periplasm | N-acetyl-D-glucosamine [extracellular space] <=> N-acetyl-D-glucosamine [periplasm] | several | - | - | -
N-Acetyl-D-glucosamine transport via PEP:Pyr PTS, periplasmatic | N-acetyl-D-glucosamine [periplasm] + Phosphoenolpyruvate [cytosol] => N-acetyl-D-glucosamine 6-phosphate(2-) [cytosol] + Pyruvate [cytosol] | several | - | - | -
N-Acetylisoniazid permease, periplasmatic | N-Acetylisoniazid [cytosol] <=> N-Acetylisoniazid [periplasm] | several | - | - | -
N-Acetylisoniazid diffusion extracellular to periplasm | N-Acetylisoniazid [extracellular space] <=> N-Acetylisoniazid [periplasm] | several | - | - | -
Acetaminophen glucuronide diffusion extracellular to periplasm | Acetaminophen glucuronide [extracellular space] <=> Acetaminophen glucuronide [periplasm] | several | - | - | -
Glucuronate transport in via proton symport Acetaminophen glucuronide, periplasmatic | Acetaminophen glucuronide [periplasm] + H+ [periplasm] => Acetaminophen glucuronide [cytosol] + H+ [cytosol] | several | - | - | -
Acetaminophen Glucuronide diffusion extracellular to periplasm | Acetaminophen Glucuronide [extracellular space] <=> Acetaminophen Glucuronide [periplasm] | several | - | - | -
Glucuronate transport in via proton symport Acetaminophen Glucuronide, periplasmatic | Acetaminophen Glucuronide [periplasm] + H+ [periplasm] => Acetaminophen Glucuronide [cytosol] + H+ [cytosol] | several | - | - | -
beta-glucuronidase reaction product export Acetaminophen, periplasmatic | acetaminophen/ paracetamol [cytosol] => acetaminophen/ paracetamol [periplasm] | several | - | - | -
acetaminophen/ paracetamol diffusion extracellular to periplasm | acetaminophen/ paracetamol [extracellular space] <=> acetaminophen/ paracetamol [periplasm] | several | - | - | -
Acetyl 4-Aminobenzoylglycine Glucuronide diffusion extracellular to periplasm | Acetyl 4-Aminobenzoylglycine Glucuronide [extracellular space] <=> Acetyl 4-Aminobenzoylglycine Glucuronide [periplasm] | several | - | - | -
Glucuronate transport in via proton symport Acetyl 4-Aminobenzoylglycine Glucuronide, periplasmatic | Acetyl 4-Aminobenzoylglycine Glucuronide [periplasm] + H+ [periplasm] => Acetyl 4-Aminobenzoylglycine Glucuronide [cytosol] + H+ [cytosol] | several | - | - | -
beta-glucuronidase reaction product export Acetyl 4-Aminobenzoylglycine, periplasmatic | Acetyl 4-Aminobenzoylglycine [cytosol] => Acetyl 4-Aminobenzoylglycine [periplasm] | several | - | - | -
Acetyl 4-Aminobenzoylglycine diffusion extracellular to periplasm | Acetyl 4-Aminobenzoylglycine [extracellular space] <=> Acetyl 4-Aminobenzoylglycine [periplasm] | several | - | - | -
acetate diffusion extracellular to periplasm | Acetate [extracellular space] <=> Acetate [periplasm] | several | - | - | -
acetate transporter, periplasmatic | Acetate [periplasm] <=> Acetate [cytosol] | several | - | - | -
Adenosine diffusion extracellular to periplasm | Adenosine [extracellular space] <=> Adenosine [periplasm] | several | - | - | -
Adenosine Transport Cnt3, periplasmatic | Adenosine [periplasm] + H+ [periplasm] <=> Adenosine [cytosol] + H+ [cytosol] | several | - | - | -
Adenosylcobalamin diffusion extracellular to periplasm | Adenosylcobalamin [extracellular space] <=> Adenosylcobalamin [periplasm] | several | - | - | -
Adenosylcobalamin transport via ABC system, periplasmatic | Adenosylcobalamin [periplasm] + ATP [cytosol] + H2O [cytosol] => Adenosylcobalamin [cytosol] + ADP [cytosol] + H+ [cytosol] + phosphate [cytosol] | several | - | - | -
Release of B12 by SIMPle Diffusion, periplasmatic | Adenosylcobalamin [cytosol] => Adenosylcobalamin [periplasm] | several | - | - | -
2-Oxoglutarate diffusion extracellular to periplasm | 2-Oxoglutarate [extracellular space] <=> 2-Oxoglutarate [periplasm] | several | - | - | -
2-oxoglutarate reversible transport via symport, periplasmatic | 2-Oxoglutarate [periplasm] + H+ [periplasm] <=> 2-Oxoglutarate [cytosol] + H+ [cytosol] | several | - | - | -
L-alanyl-L-aspartate diffusion extracellular to periplasm | L-alanyl-L-aspartate [extracellular space] <=> L-alanyl-L-aspartate [periplasm] | several | - | - | -
L-alanyl-L-aspartate transport via ABC system, periplasmatic | L-alanyl-L-aspartate [periplasm] + ATP [cytosol] + H2O [cytosol] => ADP [cytosol] + L-alanyl-L-aspartate [cytosol] + H+ [cytosol] + phosphate [cytosol] | several | - | - | -